gapfilled_Bifidobacterium adolescentis_atcc_15703 (hariszaf/metabolic_toy_model): Phenylalanine, tyrosine and tryptophan biosynthesis
Organism: an organism or community that the file does not name
18 reactions and 15 genes.
The model file names no subsystems; reactions are grouped by the subsystem or pathway that their identifiers have in BiGG, VMH, KEGG or MetaCyc, so a group may be only a fragment of its pathway.

1. Phosphoenolpyruvate:D-erythrose-4-phosphate C-(1-carboxyvinyl)transferase (phosphate hydrolysing, 2-carboxy-2-oxoethyl-forming), EC 2.5.1.54, 4.1.2.15
   H2O + Phosphoenolpyruvate + D-Erythrose4-phosphate => DAHP + Phosphate  (cytosol)
   Genes: ENSB:00i5ZF7wtWkmU5U or ENSB:vKbka5wWIQYAv97

2. 2-Dehydro-3-deoxy-D-arabino-heptonate 7-phosphate phosphate-lyase (cyclyzing), EC 4.2.3.4
   DAHP => Phosphate + 5-Dehydroquinate  (cytosol)
   Genes: ENSB:v3cw_LmvzQDX02X

3. 3-Dehydroquinate hydro-lyase, EC 4.2.1.10
   5-Dehydroquinate => H2O + 3-Dehydroshikimate  (cytosol)
   Genes: ENSB:WkbmNK8HdCxqoPf

4. Shikimate:NADP+ 3-oxidoreductase, EC 1.1.1.25, 1.1.1.282
   Shikimate + NADP <=> NADPH + H+ + 3-Dehydroshikimate  (cytosol)
   Genes: ENSB:hXlerX0mNfOnb23

5. 1-(2-Carboxyphenylamino)-1-deoxy-D-ribulose-5-phosphate carboxy-lyase(cyclizing), EC 4.1.1.48
   1-(2-carboxyphenylamino)-1-deoxyribulose 5-phosphate + H+ => H2O + CO2 + Indoleglycerol phosphate  (cytosol)
   Genes: ENSB:x3wo27almBfkgUd

6. (1S,2R)-1-C-(indol-3-yl)glycerol 3-phosphate D-glyceraldehyde-3-phosphate-lyase, EC 4.1.2.8, 4.2.1.20
   Indoleglycerol phosphate <=> indol + Glyceraldehyde3-phosphate  (cytosol)
   Genes: ENSB:x3wo27almBfkgUd and ENSB:dVPJ2z23Rg9oxnk

7. L-serine hydro-lyase (adding indole; L-tryptophan-forming), EC 4.2.1.122, 4.2.1.20
   L-Serine + indol => L-Tryptophan + H2O  (cytosol)
   Genes: ENSB:x3wo27almBfkgUd and ENSB:dVPJ2z23Rg9oxnk

8. L-arogenate:NAD+ oxidoreductase, EC 1.3.1.43, 1.3.1.79
   Pretyrosine + NAD => NADH + CO2 + L-Tyrosine  (cytosol)
   Genes: ENSB:AnvJ4wCkUJg-tRm

9. ATP:shikimate 3-phosphotransferase, EC 2.7.1.71
   ATP + Shikimate => ADP + H+ + 3-phosphoshikimate  (cytosol)
   Genes: ENSB:v3cw_LmvzQDX02X

10. Phosphoenolpyruvate:3-phosphoshikimate 5-O-(1-carboxyvinyl)-transferase, EC 2.5.1.19
   3-phosphoshikimate + Phosphoenolpyruvate <=> 5-O--1-Carboxyvinyl-3-phosphoshikimate + Phosphate  (cytosol)
   Genes: ENSB:TRoFUDIIb0SVGZc

11. 5-O-(1-Carboxyvinyl)-3-phosphoshikimate phosphate-lyase (chorismate-forming), EC 4.2.3.5
   5-O--1-Carboxyvinyl-3-phosphoshikimate => Phosphate + Chorismate  (cytosol)
   Genes: ENSB:z0OCXmAdIAZgBBu

12. chorismate pyruvate-lyase (amino-accepting; anthranilate-forming), EC 4.1.3.27
   Chorismate + NH3 => Anthranilate + H2O + Pyruvate + H+  (cytosol)
   Genes: ENSB:TYrwT4NGP-jIjBp and ENSB:TolEr-CEYoGMsx8

13. N-(5-Phospho-D-ribosyl)anthranilate:pyrophosphate phosphoribosyl-transferase, EC 2.4.2.18
   Anthranilate + PRPP => N-5-phosphoribosyl-anthranilate + PPi + H+  (cytosol)
   Genes: ENSB:0233rYi3sD3_Elk

14. Chorismate pyruvatemutase, EC 5.4.99.5
   Chorismate => Prephenate  (cytosol)
   Genes: ENSB:FEw9KMuLirHuGfB or ENSB:uFOjgsG7VVvc8Ik

15. Prephenate:NAD+ oxidoreductase(decarboxylating), EC 1.3.1.12
   NAD + Prephenate => p-hydroxyphenylpyruvate + NADH + CO2  (cytosol)
   Genes: ENSB:TRoFUDIIb0SVGZc

16. prephenate hydro-lyase (decarboxylating; phenylpyruvate-forming), EC 4.2.1.51, 4.2.1.91
   H+ + Prephenate => H2O + CO2 + Phenylpyruvate  (cytosol)
   Genes: ENSB:FEw9KMuLirHuGfB or ENSB:uFOjgsG7VVvc8Ik

17. Chorismate pyruvate-lyase (amino-accepting), EC 4.1.3.27
   L-Glutamine + Chorismate => Pyruvate + L-Glutamate + H+ + Anthranilate  (cytosol)
   Genes: ENSB:TYrwT4NGP-jIjBp and ENSB:TolEr-CEYoGMsx8

18. L-arogenate:NADP+ oxidoreductase, EC 1.3.1.78, 1.3.1.79
   NADP + Pretyrosine => NADPH + CO2 + L-Tyrosine  (cytosol)
   Genes: ENSB:AnvJ4wCkUJg-tRm

Genes: ENSB:WkbmNK8HdCxqoPf, ENSB:TYrwT4NGP-jIjBp, ENSB:TolEr-CEYoGMsx8, ENSB:x3wo27almBfkgUd, ENSB:dVPJ2z23Rg9oxnk, ENSB:00i5ZF7wtWkmU5U, ENSB:vKbka5wWIQYAv97, ENSB:TRoFUDIIb0SVGZc, ENSB:AnvJ4wCkUJg-tRm, ENSB:v3cw_LmvzQDX02X, ENSB:FEw9KMuLirHuGfB, ENSB:uFOjgsG7VVvc8Ik, ENSB:hXlerX0mNfOnb23, ENSB:z0OCXmAdIAZgBBu, ENSB:0233rYi3sD3_Elk